One subsystem of AGORA2 Enterobacter nov ERR2221289, a genome-scale metabolic model of Enterobacter nov ERR2221289, version 2.01: 11 reactions and 23 genes.

1. Alanine glyoxylate aminotransferase (irreversible), EC 2.6.1.44
   L-alanine + glyoxylate → Glycine + Pyruvate  (cytosol)
   Genes: ERR2221289.contigs.RAST.CDS.1183 and ERR2221289.contigs.RAST.CDS.1183

2. Alanine Racemase, EC 5.1.1.1
   L-alanine ⇌ D-alanine  (cytosol)
   Genes: ERR2221289.contigs.RAST.CDS.2297 or ERR2221289.contigs.RAST.CDS.4864

3. D-alanine--D-alanine ligase (EC 6.3.2.4)
   2 D-alanine + ATP → ADP + D-Alanyl-D-alanine + H+ + phosphate  (cytosol)

4. D-Amino acid dehydrogenase, EC 1.4.99.1
   D-alanine + FAD + H2O → FADH2 + Ammonium + Pyruvate  (cytosol)
   Genes: ERR2221289.contigs.RAST.CDS.2298

5. Argininosuccinate Lyase, EC 4.3.2.1
   N(omega)-(L-Arginino)succinate ⇌ L-arginine + Fumarate  (cytosol)
   Genes: ERR2221289.contigs.RAST.CDS.2716

6. Argininosuccinate Synthase, EC 6.3.4.5
   L-aspartate + ATP + L-citrulline → AMP + N(omega)-(L-Arginino)succinate + H+ + Diphosphate  (cytosol)
   Genes: ERR2221289.contigs.RAST.CDS.5629

7. Asparagine Synthase (Glutamine-Hydrolysing), EC 6.3.5.4
   L-aspartate + ATP + L-glutamine + H2O → AMP + L-asparagine + L-glutamate + H+ + Diphosphate  (cytosol)
   Genes: ERR2221289.contigs.RAST.CDS.2822

8. L-Asparagine Amidohydrolase / Cyanoamino Acid Metabolism / Nitrogen Metabolism Ec:3.5.1.1 Ec:3.5.1.38
   L-asparagine + H2O → L-aspartate + Ammonium  (cytosol)
   Genes: ERR2221289.contigs.RAST.CDS.3420

9. asparagine synthetase, EC 6.3.1.1
   L-aspartate + ATP + Ammonium → AMP + L-asparagine + H+ + Diphosphate  (cytosol)
   Genes: ERR2221289.contigs.RAST.CDS.1420

10. L-aspartase, EC 4.3.1.1
   L-aspartate → Fumarate + Ammonium  (cytosol)
   Genes: ERR2221289.contigs.RAST.CDS.4940

11. Aspartate Transaminase, EC 2.6.1.1
   2-Oxoglutarate + L-aspartate ⇌ L-glutamate + Oxaloacetate  (cytosol)
   Genes: ERR2221289.contigs.RAST.CDS.422 or ERR2221289.contigs.RAST.CDS.1526 or ERR2221289.contigs.RAST.CDS.417 or ERR2221289.contigs.RAST.CDS.6210 or ERR2221289.contigs.RAST.CDS.5213 or ERR2221289.contigs.RAST.CDS.5195 or ERR2221289.contigs.RAST.CDS.1249 or ERR2221289.contigs.RAST.CDS.1089 or ERR2221289.contigs.RAST.CDS.2923 or ERR2221289.contigs.RAST.CDS.424 or ERR2221289.contigs.RAST.CDS.6060 or ERR2221289.contigs.RAST.CDS.3598 or ERR2221289.contigs.RAST.CDS.2075

Subsystem: Alanine and aspartate metabolism